Pathway: Lipopolysaccharide biosynthesis - Bradyrhizobium sp. CCGE-LA001
KEGG pathway brc00540
Organism: Bradyrhizobium sp. CCGE-LA001 (Prokaryotes > Bacteria > Alphaproteobacteria > Bradyrhizobium)
Genes are placed on KEGG's reference pathway by orthology. The organism may not use every step.
Only part of this genome's gene assignments is listed here.
Class: Metabolism > Glycan biosynthesis and metabolism

KDO2-lipid A biosynthesis, Raetz pathway, LpxL-LpxM type (module M00060, partly present):
1. UDP-N-acetyl-alpha-D-glucosamine => UDP-3-O-(3-hydroxytetradecanoyl)-N-acetylglucosamine. (3R)-3-Hydroxytetradecanoyl-[acyl-carrier protein] + UDP-N-acetyl-alpha-D-glucosamine <=> Acyl-carrier protein + UDP-3-O-(3-hydroxytetradecanoyl)-N-acetylglucosamine (R04567, EC 2.3.1.129). Catalysed by UDP-N-acetylglucosamine acyltransferase: BCCGELA001_20540.
2. UDP-3-O-(3-hydroxytetradecanoyl)-N-acetylglucosamine => UDP-3-O-(3-hydroxytetradecanoyl)-D-glucosamine. UDP-3-O-(3-hydroxytetradecanoyl)-N-acetylglucosamine + H2O <=> UDP-3-O-(3-hydroxytetradecanoyl)-D-glucosamine + Acetate (R04587, EC 3.5.1.108). Catalysed by UDP-3-O-[3-hydroxymyristoyl] N-acetylglucosamine deacetylase: BCCGELA001_10010.
3. UDP-3-O-(3-hydroxytetradecanoyl)-D-glucosamine => UDP-2,3-bis(3-hydroxytetradecanoyl)glucosamine. UDP-3-O-(3-hydroxytetradecanoyl)-D-glucosamine + (3R)-3-Hydroxytetradecanoyl-[acyl-carrier protein] <=> UDP-2,3-bis(3-hydroxytetradecanoyl)glucosamine + Acyl-carrier protein (R04550, EC 2.3.1.191). Catalysed by UDP-3-O-[3-hydroxymyristoyl] glucosamine N-acyltransferase: BCCGELA001_20555.
4. UDP-2,3-bis(3-hydroxytetradecanoyl)glucosamine => Lipid X. UDP-2,3-bis(3-hydroxytetradecanoyl)glucosamine + H2O <=> UMP + Lipid X (R04549, EC 3.6.1.54). Catalysed by UDP-2,3-diacylglucosamine hydrolase: BCCGELA001_20535.
5. UDP-2,3-bis(3-hydroxytetradecanoyl)glucosamine + Lipid X => Lipid A disaccharide. UDP-2,3-bis(3-hydroxytetradecanoyl)glucosamine + Lipid X <=> UDP + Lipid A disaccharide (R04606, EC 2.4.1.182). Catalysed by lipid-A-disaccharide synthase: BCCGELA001_20530.
6. Lipid A disaccharide => 2,3,2'3'-Tetrakis(3-hydroxytetradecanoyl)-D-glucosaminyl-1,6-beta-D-glucosamine 1,4'-bisphosphate. ATP + Lipid A disaccharide <=> ADP + 2,3,2'3'-Tetrakis(3-hydroxytetradecanoyl)-D-glucosaminyl-1,6-beta-D-glucosamine 1,4'-bisphosphate (R04657, EC 2.7.1.130). Catalysed by tetraacyldisaccharide 4'-kinase: BCCGELA001_06295.
7. 2,3,2'3'-Tetrakis(3-hydroxytetradecanoyl)-D-glucosaminyl-1,6-beta-D-glucosamine 1,4'-bisphosphate => 3-Deoxy-D-manno-octulosonyl-lipid IV(A). 2,3,2'3'-Tetrakis(3-hydroxytetradecanoyl)-D-glucosaminyl-1,6-beta-D-glucosamine 1,4'-bisphosphate + CMP-3-deoxy-D-manno-octulosonate <=> 3-Deoxy-D-manno-octulosonyl-lipid IV(A) + CMP (R04658, EC 2.4.99.12). Catalysed by 3-deoxy-D-manno-octulosonic-acid transferase: BCCGELA001_06290.
8. 3-Deoxy-D-manno-octulosonyl-lipid IV(A) => KDO2-lipid IVA. 3-Deoxy-D-manno-octulosonyl-lipid IV(A) + CMP-3-deoxy-D-manno-octulosonate <=> KDO2-lipid IVA + CMP (R05074, EC 2.4.99.13). Catalysed by 3-deoxy-D-manno-octulosonic-acid transferase: BCCGELA001_06290.
9. KDO2-lipid IVA => Lauroyl-KDO2-lipid IV(A). Dodecanoyl-[acyl-carrier protein] + KDO2-lipid IVA <=> Lauroyl-KDO2-lipid IV(A) + Acyl-carrier protein (R05146, EC 2.3.1.241). Catalysed by Kdo2-lipid IVA lauroyltransferase/acyltransferase: BCCGELA001_15820.
10. Lauroyl-KDO2-lipid IV(A) => KDO2-lipid A. Reaction R05075.

Further reactions:
- Octadecanoyl-[acyl-carrier protein] + H. pylori KDO2-lipid IVA <=> Stearoyl-KDO2-lipid IVA + Acyl-carrier protein (R12193, EC 2.3.1.-). Catalysed by Kdo2-lipid IVA lauroyltransferase/acyltransferase: BCCGELA001_15820.
- 3-Deoxy-D-manno-octulosonyl-lipid IV(A) + CMP-3-deoxy-D-manno-octulosonate <=> Di[3-deoxy-D-manno-octulosonyl]-lipid IV(A) + CMP (R06285, EC 2.4.99.13). Catalysed by 3-deoxy-D-manno-octulosonic-acid transferase: BCCGELA001_06290.

Other genes on the map:
- BCCGELA001_25235: lipopolysaccharide heptosyltransferase II [K02843; EC 2.4.99.24]
- BCCGELA001_23730: hypothetical protein [K02847; EC 2.4.99.26]
